One subsystem of AGORA2 Helicobacter pylori Hp H 24, a genome-scale metabolic model of Helicobacter pylori Hp H 24, version 2.01: 15 reactions and 17 genes.
Reactions are grouped by the subsystem they have in other AGORA2 strains.

reaction | equation | compartment | EC | gene rule | PMID
O3-acetyl-L-serine:pyrazole 1-(2-amino-2-carboxyethyl)transferase | O-Acetyl-L-serine + Pyrazole <-> Acetate + beta-Pyrazol-1-ylalanine + H+ | cytoplasm | - | WP_000858415.1 | -
L-2-amino-3-oxobutanoate decarboxylation (spontaneous) | L-2-amino-3-oxobutanoic acid + H+ -> ammonioacetone + CO2 | cytoplasm | 1.1.1.381 | DV44_RS06795 or WP_000690602.1 | -
aspartate kinase, irreversible | L-aspartate + ATP -> 4-Phospho-L-aspartate + ADP | cytoplasm | - | 992039.3.1485.peg | -
aspartate-semialdehyde dehydrogenase | L-Aspartate 4-semialdehyde + NADP+ + phosphate <-> 4-Phospho-L-aspartate + H+ + NADPH | cytoplasm | 1.2.1.11 | 992039.3.1446_2.peg | -
choline dehydrogenase | Choline + NAD+ -> betaine aldehyde + H+ + NADH | cytoplasm | 1.1.1.-, 1.1.1.1 | DV44_RS05765 or DV44_RS02960 | -
homoserine dehydrogenase (NADH) | L-homoserine + NAD+ <-> L-Aspartate 4-semialdehyde + H+ + NADH | cytoplasm | 1.1.1.3 | 992039.3.1103.peg | -
homoserine dehydrogenase (NADPH) | L-homoserine + NADP+ <-> L-Aspartate 4-semialdehyde + H+ + NADPH | cytoplasm | 1.1.1.3 | 992039.3.1103.peg | -
homoserine kinase | ATP + L-homoserine -> ADP + H+ + O-phosphonato-L-homoserine(2-) | cytoplasm | 2.7.1.39 | 992039.3.591_6.peg | -
Threonine Synthase | H2O + O-phosphonato-L-homoserine(2-) -> phosphate + L-threonine | cytoplasm | 4.2.3.1 | 992039.3.296.peg | -
O-carbamoyl-L-serine ammonia-lyase (decarboxylating; pyruvate-forming) | H2O + H+ + O-Carbamoyl-L-serine <-> CO2 + 2 Ammonium + Pyruvate | cytoplasm | - | WP_000146041.1 | -
3-Phospho-D-glycerateNAD+ 2-oxidoreductase | 3-Phospho-D-glycerate + NAD+ <-> 3-phosphonatooxypyruvate(3-) + H+ + NADH | cytoplasm | 1.1.1.95 | 992039.3.294.peg or 992039.3.750.peg | -
Phosphoserine Transaminase | 3-phosphonatooxypyruvate(3-) + L-glutamate -> 2-Oxoglutarate + O-Phospho-L-serine | cytoplasm | 2.6.1.52 | 992039.3.1012_2.peg | -
Phosphoserine Phosphatase (L-Serine) | H2O + O-Phospho-L-serine -> phosphate + L-serine | cytoplasm | 3.1.3.3 | 992039.3.927_4.peg | -
L-Serine hydro-lyase (adding homocysteine) | Hydrogen sulfide + L-serine -> L-cysteine + H2O | cytoplasm | - | DV44_RS03870 | -
Glycine Hydroxymethyltransferase, Reversible | L-serine + 5,6,7,8-Tetrahydrofolate <-> Glycine + H2O + 5,10-Methylenetetrahydrofolate | cytoplasm | 2.1.2.1 | 992039.3.376.peg | -

Subsystem: Glycine, serine, alanine, and threonine metabolism